A KEGG organism pathway
Organism: Burkholderia pseudomallei MSHR305 (Prokaryotes > Bacteria > Betaproteobacteria > Burkholderia) (part 3 of 3)
Derived from the reference map by orthology, which does not show that the pathway is active here.

Further reactions:
* Butanoyl-CoA <=> Crotonoyl-CoA. Butanoyl-CoA + NAD+ <=> Crotonoyl-CoA + NADH + H+ (R01171, EC 1.3.1.44). Catalysed by enoyl-[acyl-carrier protein] reductase / trans-2-enoyl-CoA reductase (NAD+): BDL_555.
* myo-Inositol <=> 2,4,6/3,5-Pentahydroxycyclohexanone. myo-Inositol + NAD+ <=> 2,4,6/3,5-Pentahydroxycyclohexanone + NADH + H+ (R01183, EC 1.1.1.18). Catalysed by myo-inositol 2-dehydrogenase / D-chiro-inositol 1-dehydrogenase: BDL_523, BDL_524.
* 2,4,6/3,5-Pentahydroxycyclohexanone <=> 3D-3,5/4-Trihydroxycyclohexane-1,2-dione. 2,4,6/3,5-Pentahydroxycyclohexanone <=> 3D-3,5/4-Trihydroxycyclohexane-1,2-dione + H2O (R02782, EC 4.2.1.44). Catalysed by inosose dehydratase: BDL_531.
* 3D-3,5/4-Trihydroxycyclohexane-1,2-dione <=> 5-Deoxy-D-glucuronate. 3D-3,5/4-Trihydroxycyclohexane-1,2-dione + H2O <=> 5-Deoxy-D-glucuronate (R08603, EC 3.7.1.22). Catalysed by 3D-(3,5/4)-trihydroxycyclohexane-1,2-dione acylhydrolase (decyclizing): BDL_530.
* 5-Deoxy-D-glucuronate <=> 2-Deoxy-5-keto-D-gluconic acid (R08503, EC 5.3.1.30). Catalysed by 5-deoxy-glucuronate isomerase: BDL_532.
* 2-Deoxy-5-keto-D-gluconic acid <=> 2-Deoxy-5-keto-D-gluconic acid 6-phosphate. 2-Deoxy-5-keto-D-gluconic acid + ATP <=> 2-Deoxy-5-keto-D-gluconic acid 6-phosphate + ADP (R05661, EC 2.7.1.92). Catalysed by 5-dehydro-2-deoxygluconokinase: BDL_529.
* Benzoyl phosphate <=> Benzoate. Benzoyl phosphate + H2O <=> Benzoate + Orthophosphate (R01421, EC 3.6.1.7). Catalysed by acylphosphatase: acyP (BDL_5632).
* Cholesterol <=> Cholest-4-en-3-one. Cholesterol + Oxygen <=> Cholest-4-en-3-one + Hydrogen peroxide (R01459, EC 1.1.3.6). Catalysed by cholesterol oxidase: BDL_5753.
* Pyridoxamine <=> Pyridoxal. Pyridoxamine + H2O + Oxygen <=> Pyridoxal + Ammonia + Hydrogen peroxide (R01710, EC 1.4.3.5). Catalysed by pyridoxamine 5'-phosphate oxidase: pdxH (BDL_1172).
* Pyridoxine <=> Pyridoxal. Pyridoxine + Oxygen <=> Pyridoxal + Hydrogen peroxide (R01711, EC 1.4.3.5). Catalysed by pyridoxamine 5'-phosphate oxidase: pdxH.
* L-Homoserine <=> O-Phospho-L-homoserine. ATP + L-Homoserine <=> ADP + O-Phospho-L-homoserine (R01771, EC 2.7.1.39). Catalysed by homoserine kinase type II: thrB (BDL_5177).
* O-Phospho-L-homoserine <=> L-Threonine. O-Phospho-L-homoserine + H2O <=> L-Threonine + Orthophosphate (R01466, EC 4.2.3.1). Catalysed by threonine synthase: thrC (BDL_26).
* L-Threonine <=> Glycine. L-Threonine <=> Glycine + Acetaldehyde (R00751, EC 4.1.2.48). Catalysed by threonine aldolase: ltaA (BDL_234), BDL_6132.
* L-Homoserine <=> L-Aspartate 4-semialdehyde. L-Homoserine + NAD+ <=> L-Aspartate 4-semialdehyde + NADH + H+ (R01773, EC 1.1.1.3). Catalysed by homoserine dehydrogenase: BDL_25.
* L-Homoserine <=> L-Aspartate 4-semialdehyde. L-Homoserine + NADP+ <=> L-Aspartate 4-semialdehyde + NADPH + H+ (R01775, EC 1.1.1.3). Catalysed by homoserine dehydrogenase: BDL_25.
* L-Homoserine <=> O-Succinyl-L-homoserine. Succinyl-CoA + L-Homoserine <=> CoA + O-Succinyl-L-homoserine (R01777, EC 2.3.1.46). Catalysed by homoserine O-acetyltransferase/O-succinyltransferase: metX (BDL_1795).
* Androsta-1,4-diene-3,17-dione <=> 9alpha-Hydroxyandrosta-1,4-diene-3,17-dione. Androsta-1,4-diene-3,17-dione + 2 Reduced ferredoxin + 2 H+ + Oxygen <=> 9alpha-Hydroxyandrosta-1,4-diene-3,17-dione + 2 Oxidized ferredoxin + H2O (R09860, EC 1.14.15.30). Catalysed by 3-ketosteroid 9alpha-monooxygenase subunit A: BDL_4290.
* 2,4-Diketo-3-deoxy-L-fuconate <=> (S)-Lactate. 2,4-Diketo-3-deoxy-L-fuconate + H2O <=> (S)-Lactate + Pyruvate (R10691, EC 3.7.1.26). Catalysed by 2,4-didehydro-3-deoxy-L-rhamnonate hydrolase: BDL_4021, BDL_4075, BDL_5590.
* D-Mannonate <=> D-Fructuronate. D-Mannonate + NAD+ <=> D-Fructuronate + NADH + H+ (R02454, EC 1.1.1.57). Catalysed by fructuronate reductase: BDL_4784.
* epsilon-Caprolactone <=> 6-Hydroxyhexanoic acid. epsilon-Caprolactone + H2O <=> 6-Hydroxyhexanoic acid (R03751, EC 3.1.1.17). Catalysed by gluconolactonase: BDL_5867.
* N-Succinyl-LL-2,6-diaminoheptanedioate <=> LL-2,6-Diaminoheptanedioate. N-Succinyl-LL-2,6-diaminoheptanedioate + H2O <=> Succinate + LL-2,6-Diaminoheptanedioate (R02734, EC 3.5.1.18). Catalysed by succinyl-diaminopimelate desuccinylase: dapE (BDL_3376).
* LL-2,6-Diaminoheptanedioate <=> meso-2,6-Diaminoheptanedioate (R02735, EC 5.1.1.7). Catalysed by diaminopimelate epimerase: dapF (BDL_1781).
* meso-2,6-Diaminoheptanedioate <=> L-Lysine. meso-2,6-Diaminoheptanedioate <=> L-Lysine + CO2 (R00451, EC 4.1.1.20). Catalysed by diaminopimelate decarboxylase: BDL_1494, lysA (BDL_2220), BDL_6203.
* 4-Hydroxy-3-methoxy-benzaldehyde <=> Vanillate. 4-Hydroxy-3-methoxy-benzaldehyde + NAD+ + H2O <=> Vanillate + NADH + H+ (R05699, EC 1.2.1.67). Catalysed by vanillin dehydrogenase: BDL_4062.
* L-Fuculose 1-phosphate <=> (S)-Lactaldehyde + Glycerone phosphate. L-Fuculose 1-phosphate <=> Glycerone phosphate + (S)-Lactaldehyde (R02262, EC 4.1.2.17). Catalysed by L-fuculose-phosphate aldolase: BDL_1085.
* 2-Carboxy-2,5-dihydro-5-oxofuran-2-acetate <=> 3-Carboxy-cis,cis-muconate (R03307, EC 5.5.1.2). Catalysed by 3-carboxy-cis,cis-muconate cycloisomerase: pcaB (BDL_5877).
* 2-Carboxy-2,5-dihydro-5-oxofuran-2-acetate <=> 2-Oxo-2,3-dihydrofuran-5-acetate. 2-Carboxy-2,5-dihydro-5-oxofuran-2-acetate <=> 2-Oxo-2,3-dihydrofuran-5-acetate + CO2 (R03470, EC 4.1.1.44). Catalysed by 4-carboxymuconolactone decarboxylase: BDL_36, BDL_4228, BDL_5811, pcaC (BDL_5879).
* D-Allose 6-phosphate <=> D-Allulose 6-phosphate (R09030, EC 5.3.1.6). Catalysed by ribose 5-phosphate isomerase B: rpiB.
* Geranoyl-CoA <=> 3-(4-Methylpent-3-en-1-yl)pent-2-enedioyl-CoA. ATP + Geranoyl-CoA + HCO3- <=> ADP + Orthophosphate + 3-(4-Methylpent-3-en-1-yl)pent-2-enedioyl-CoA (R03494, EC 6.4.1.5). Catalysed by geranyl-CoA carboxylase alpha subunit: BDL_5457; geranyl-CoA carboxylase beta subunit: BDL_5454.
* 3-(4-Methylpent-3-en-1-yl)pent-2-enedioyl-CoA <=> 3-Hydroxy-3-(4-methylpent-3-en-1-yl)glutaryl-CoA. 3-Hydroxy-3-(4-methylpent-3-en-1-yl)glutaryl-CoA <=> 3-(4-Methylpent-3-en-1-yl)pent-2-enedioyl-CoA + H2O (R03493, EC 4.2.1.57). Catalysed by isohexenylglutaconyl-CoA hydratase: BDL_5456.
* 3-Hydroxy-3-(4-methylpent-3-en-1-yl)glutaryl-CoA <=> 7-Methyl-3-oxo-6-octenoyl-CoA. 3-Hydroxy-3-(4-methylpent-3-en-1-yl)glutaryl-CoA <=> 7-Methyl-3-oxo-6-octenoyl-CoA + Acetate (R08090, EC 4.1.3.4). Catalysed by hydroxymethylglutaryl-CoA lyase: BDL_1648.
* 7-Methyl-3-oxo-6-octenoyl-CoA <=> 5-Methylhex-4-enoyl-CoA + Acetyl-CoA. 7-Methyl-3-oxo-6-octenoyl-CoA + CoA <=> 5-Methylhex-4-enoyl-CoA + Acetyl-CoA (R08091, EC 2.3.1.16). Catalysed by acetyl-CoA acyltransferase: BDL_3504, BDL_1354.
* (2E)-5-Methylhexa-2,4-dienoyl-CoA <=> 3-Hydroxy-5-methylhex-4-enoyl-CoA. (2E)-5-Methylhexa-2,4-dienoyl-CoA + H2O <=> 3-Hydroxy-5-methylhex-4-enoyl-CoA (R08093, EC 4.2.1.17). Catalysed by enoyl-CoA hydratase: BDL_2376; 3-hydroxyacyl-CoA dehydrogenase / enoyl-CoA hydratase / 3-hydroxybutyryl-CoA epimerase: BDL_1881.
* 3-Hydroxy-5-methylhex-4-enoyl-CoA <=> 5-Methyl-3-oxo-4-hexenoyl-CoA. 3-Hydroxy-5-methylhex-4-enoyl-CoA + NAD+ <=> 5-Methyl-3-oxo-4-hexenoyl-CoA + NADH + H+ (R08094, EC 1.1.1.35). Catalysed by 3-hydroxyacyl-CoA dehydrogenase / enoyl-CoA hydratase / 3-hydroxybutyryl-CoA epimerase: BDL_1881.
* 5-Methyl-3-oxo-4-hexenoyl-CoA <=> 3-Methylcrotonyl-CoA. 5-Methyl-3-oxo-4-hexenoyl-CoA + CoA <=> 3-Methylcrotonyl-CoA + Acetyl-CoA (R08095, EC 2.3.1.16). Catalysed by acetyl-CoA acyltransferase: BDL_3504, BDL_1354.
* 4-Hydroxyphenylglyoxylate <=> 4-Hydroxybenzaldehyde. 4-Hydroxyphenylglyoxylate <=> 4-Hydroxybenzaldehyde + CO2 (R02672, EC 4.1.1.7). Catalysed by benzoylformate decarboxylase: mdlC (BDL_1185).
* 2-Aminoethylphosphonate <=> Phosphonoacetaldehyde. 2-Aminoethylphosphonate + Pyruvate <=> Phosphonoacetaldehyde + L-Alanine (R04152, EC 2.6.1.37). Catalysed by 2-aminoethylphosphonate-pyruvate transaminase: phnW (BDL_3575), BDL_3733.
* O-Phospho-L-serine <=> 3-Phosphonooxypyruvate. O-Phospho-L-serine + 2-Oxoglutarate <=> 3-Phosphonooxypyruvate + L-Glutamate (R04173, EC 2.6.1.52). Catalysed by phosphoserine aminotransferase: serC (BDL_2917), serC (BDL_3325).
* 2,3,4,5-Tetrahydrodipicolinate <=> (2S,4S)-4-Hydroxy-2,3,4,5-tetrahydrodipicolinate. 2,3,4,5-Tetrahydrodipicolinate + NAD+ + H2O <=> (2S,4S)-4-Hydroxy-2,3,4,5-tetrahydrodipicolinate + NADH + H+ (R04198, EC 1.17.1.8). Catalysed by 4-hydroxy-tetrahydrodipicolinate reductase: dapB (BDL_2499).
* 2,3,4,5-Tetrahydrodipicolinate <=> (2S,4S)-4-Hydroxy-2,3,4,5-tetrahydrodipicolinate. 2,3,4,5-Tetrahydrodipicolinate + NADP+ + H2O <=> (2S,4S)-4-Hydroxy-2,3,4,5-tetrahydrodipicolinate + NADPH + H+ (R04199, EC 1.17.1.8). Catalysed by 4-hydroxy-tetrahydrodipicolinate reductase: dapB.
* 3-Chloro-cis,cis-muconate <=> Protoanemonin. 3-Chloro-cis,cis-muconate <=> Protoanemonin + Hydrochloric acid + CO2 (R05390, EC 5.5.1.1). Catalysed by muconate cycloisomerase: BDL_5296.
* Protoanemonin <=> cis-Acetylacrylate. Protoanemonin + H2O <=> cis-Acetylacrylate (R05510, EC 3.1.1.45). Catalysed by carboxymethylenebutenolidase: BDL_5166.
* 2,3,4,5-Tetrahydrodipicolinate <=> N-Succinyl-2-L-amino-6-oxoheptanedioate. Succinyl-CoA + 2,3,4,5-Tetrahydrodipicolinate + H2O <=> CoA + N-Succinyl-2-L-amino-6-oxoheptanedioate (R04365, EC 2.3.1.117). Catalysed by 2,3,4,5-tetrahydropyridine-2,6-dicarboxylate N-succinyltransferase: dapD (BDL_3378).
* N-Succinyl-LL-2,6-diaminoheptanedioate <=> N-Succinyl-2-L-amino-6-oxoheptanedioate. N-Succinyl-LL-2,6-diaminoheptanedioate + 2-Oxoglutarate <=> N-Succinyl-2-L-amino-6-oxoheptanedioate + L-Glutamate (R04475, EC 2.6.1.17). Catalysed by acetylornithine/N-succinyldiaminopimelate aminotransferase: argD (BDL_1096); N-succinyldiaminopimelate aminotransferase: dapC (BDL_3379).
* cis-4-Carboxymethylenebut-2-en-4-olide <=> 2-Maleylacetate. cis-4-Carboxymethylenebut-2-en-4-olide + H2O <=> 2-Maleylacetate (R03893, EC 3.1.1.45). Catalysed by carboxymethylenebutenolidase: BDL_5166.
* Chloroacetaldehyde <=> Chloroacetic acid. Chloroacetaldehyde + NAD+ + H2O <=> Chloroacetic acid + NADH + H+ (R05286, EC 1.2.1.3). Catalysed by aldehyde dehydrogenase (NAD+): BDL_1016, BDL_98.
* Chloroacetic acid <=> Glycolate. Chloroacetic acid + H2O <=> Glycolate + Hydrochloric acid (R05287, EC 3.8.1.2, 3.8.1.3). Catalysed by 2-haloacid dehalogenase: dehII (BDL_3357), dehII (BDL_5273); haloacetate dehalogenase: BDL_1653.
* 4-Methylmuconolactone <=> 3-Methyl-cis,cis-hexadienedioate (R05300, EC 5.5.1.1). Catalysed by muconate cycloisomerase: BDL_5296.
* trans-3-Chloro-2-propene-1-ol <=> trans-3-Chloroallyl aldehyde. trans-3-Chloro-2-propene-1-ol + NAD+ <=> trans-3-Chloroallyl aldehyde + NADH + H+ (R05233, EC 1.1.1.1). Catalysed by S-(hydroxymethyl)glutathione dehydrogenase / alcohol dehydrogenase: BDL_1207; alcohol dehydrogenase, propanol-preferring: BDL_5323, BDL_5352; alcohol dehydrogenase: BDL_166.
* trans-3-Chloroallyl aldehyde <=> trans-3-Chloroacrylic acid. trans-3-Chloroallyl aldehyde + H2O <=> trans-3-Chloroacrylic acid + 2 H+ (R05237, EC 1.2.1.3). Catalysed by aldehyde dehydrogenase (NAD+): BDL_1016, BDL_98.
* cis-3-Chloro-2-propene-1-ol <=> cis-3-Chloroallyl aldehyde. cis-3-Chloro-2-propene-1-ol + NAD+ <=> cis-3-Chloroallyl aldehyde + NADH + H+ (R05234, EC 1.1.1.1). Catalysed by S-(hydroxymethyl)glutathione dehydrogenase / alcohol dehydrogenase: BDL_1207; alcohol dehydrogenase, propanol-preferring: BDL_5323, BDL_5352; alcohol dehydrogenase: BDL_166.
* cis-3-Chloroallyl aldehyde <=> cis-3-Chloroacrylic acid. cis-3-Chloroallyl aldehyde + H2O <=> cis-3-Chloroacrylic acid + 2 H+ (R05238, EC 1.2.1.3). Catalysed by aldehyde dehydrogenase (NAD+): BDL_1016, BDL_98.
* Phenylacetaldehyde <=> Phenylacetic acid. Phenylacetaldehyde + NAD+ + H2O <=> Phenylacetic acid + NADH + H+ (R02536, EC 1.2.1.39). Catalysed by phenylacetaldehyde dehydrogenase: BDL_1893, BDL_4156.
* Benzoylacetyl-CoA <=> Benzoyl-CoA. Benzoylacetyl-CoA + CoA <=> Benzoyl-CoA + Acetyl-CoA (R05506, EC 2.3.1.16). Catalysed by acetyl-CoA acyltransferase: BDL_3504, BDL_1354.
* 3-(3-Hydroxyphenyl)propanoic acid <=> 3-(2,3-Dihydroxyphenyl)propanoate. 3-(3-Hydroxyphenyl)propanoic acid + Oxygen + NADH + H+ <=> 3-(2,3-Dihydroxyphenyl)propanoate + H2O + NAD+ (R06786, EC 1.14.13.127). Catalysed by 3-(3-hydroxy-phenyl)propionate hydroxylase: BDL_2704.
* Phenylpropanoate <=> cis-3-(Carboxy-ethyl)-3,5-cyclo-hexadiene-1,2-diol. Phenylpropanoate + Oxygen + NADH + H+ <=> cis-3-(Carboxy-ethyl)-3,5-cyclo-hexadiene-1,2-diol + NAD+ (R06782, EC 1.14.12.19). Catalysed by 3-phenylpropionate/trans-cinnamate dioxygenase ferredoxin reductase component: BDL_4194; 3-phenylpropionate/trans-cinnamate dioxygenase ferredoxin component: BDL_4182.
* 4-Chlorocatechol <=> 3-Chloro-cis,cis-muconate. 4-Chlorocatechol + Oxygen <=> 3-Chloro-cis,cis-muconate (R04258, EC 1.13.11.1). Catalysed by catechol 1,2-dioxygenase: catA.
* cis-2-Chloro-4-carboxymethylenebut-2-en-1,4-olide <=> 2-Chloromaleylacetate. cis-2-Chloro-4-carboxymethylenebut-2-en-1,4-olide + H2O <=> 2-Chloromaleylacetate (R05511, EC 3.1.1.45). Catalysed by carboxymethylenebutenolidase: BDL_5166.
* trans-4-Carboxymethylenebut-2-en-4-olide <=> 2-Maleylacetate. trans-4-Carboxymethylenebut-2-en-4-olide + H2O <=> 2-Maleylacetate (R06838, EC 3.1.1.45). Catalysed by carboxymethylenebutenolidase: BDL_5166.
* Biuret <=> Urea-1-carboxylate. Biuret + H2O <=> Urea-1-carboxylate + Ammonia (R05563, EC 3.5.1.84). Catalysed by biuret amidohydrolase: BDL_5315.
* D-Mannonate <=> 2-Dehydro-3-deoxy-D-gluconate. D-Mannonate <=> 2-Dehydro-3-deoxy-D-gluconate + H2O (R05606, EC 4.2.1.8). Catalysed by mannonate dehydratase: BDL_4786.
* Ferulate <=> Feruloyl-CoA. Ferulate + CoA + ATP <=> Feruloyl-CoA + Products of ATP breakdown (R05744, EC 6.2.1.34). Catalysed by trans-feruloyl-CoA synthase: BDL_4063.
* N-Cyclohexylformamide <=> Cyclohexyl isocyanide. N-Cyclohexylformamide <=> Cyclohexyl isocyanide + H2O (R05771, EC 4.2.1.103). Catalysed by cyclohexyl-isocyanide hydratase: BDL_5266.
* 2,5-Dichloro-carboxymethylenebut-2-en-4-olide <=> 2,5-Dichloro-4-oxohex-2-enedioate. 2,5-Dichloro-carboxymethylenebut-2-en-4-olide + H2O <=> 2,5-Dichloro-4-oxohex-2-enedioate (R06835, EC 3.1.1.45). Catalysed by carboxymethylenebutenolidase: BDL_5166.
* 4-Hydroxyphenacyl alcohol <=> 4-Hydroxybenzoate. 4-Hydroxyphenacyl alcohol + Oxygen <=> 4-Hydroxybenzoate + Formate (R01305, EC 1.13.11.41). Catalysed by 2,4'-dihydroxyacetophenone dioxygenase: BDL_3973.
* 1-Hydroxymethylnaphthalene <=> 1-Naphthaldehyde. 1-Hydroxymethylnaphthalene + NAD+ <=> 1-Naphthaldehyde + NADH + H+ (R06917, EC 1.1.1.1). Catalysed by S-(hydroxymethyl)glutathione dehydrogenase / alcohol dehydrogenase: BDL_1207; alcohol dehydrogenase, propanol-preferring: BDL_5323, BDL_5352; alcohol dehydrogenase: BDL_166.
* (2-Naphthyl)methanol <=> 2-Naphthaldehyde. (2-Naphthyl)methanol + NAD+ <=> 2-Naphthaldehyde + NADH + H+ (R06927, EC 1.1.1.1). Catalysed by S-(hydroxymethyl)glutathione dehydrogenase / alcohol dehydrogenase: BDL_1207; alcohol dehydrogenase, propanol-preferring: BDL_5323, BDL_5352; alcohol dehydrogenase: BDL_166.
* 2-Phenylacetamide <=> Phenylacetic acid. 2-Phenylacetamide + H2O <=> Phenylacetic acid + Ammonia (R02540, EC 3.5.1.4). Catalysed by amidase: BDL_2088, BDL_4200, BDL_5011, BDL_5786, BDL_845.
* alpha-Oxo-benzeneacetic acid <=> Benzaldehyde. alpha-Oxo-benzeneacetic acid <=> Benzaldehyde + CO2 (R01764, EC 4.1.1.7). Catalysed by benzoylformate decarboxylase: mdlC.
* Thiobenzamide <=> Thiobenzamide S-oxide. Thiobenzamide + Oxygen + NADPH + H+ <=> Thiobenzamide S-oxide + NADP+ + H2O (R07836, EC 1.14.13.-). Catalysed by monooxygenase: ethA (BDL_5379).
* Thiobenzamide S-oxide <=> Thiobenzamide S,S-dioxide. Thiobenzamide S-oxide + NADPH + H+ + Oxygen <=> Thiobenzamide S,S-dioxide + NADP+ + H2O (R07837, EC 1.14.13.-). Catalysed by monooxygenase: ethA.
* Benzamide <=> Benzoate. Benzamide + H2O <=> Benzoate + Ammonia (R05590, EC 3.5.1.4). Catalysed by amidase: BDL_2088, BDL_4200, BDL_5011, BDL_5786, BDL_845.
* Links (R)-(+)-Citronellal and Citronellate. (R)-(+)-Citronellal + NAD+ + H2O <=> Citronellate + NADH + H+ (R08087, EC 1.2.1.-). Catalysed by citronellol/citronellal dehydrogenase: BDL_5453.
* Citronellyl-CoA <=> Geranoyl-CoA. Citronellyl-CoA + Acceptor <=> Geranoyl-CoA + Reduced acceptor (R08089, EC 1.3.99.-). Catalysed by citronellyl-CoA dehydrogenase: BDL_5455.
* Links (S)-(-)-Citronellal and Citronellate. (S)-(-)-Citronellal + NAD+ + H2O <=> Citronellate + NADH + H+ (R08096, EC 1.2.1.-). Catalysed by citronellol/citronellal dehydrogenase: BDL_5453.
* 2-Fluorobenzoate <=> 2-Fluorocyclohexadiene-cis,cis-1,2-diol-1-carboxylate. 2-Fluorobenzoate + NADH + H+ + Oxygen <=> 2-Fluorocyclohexadiene-cis,cis-1,2-diol-1-carboxylate + NAD+ (R08100, EC 1.14.12.10). Catalysed by benzoate/toluate 1,2-dioxygenase subunit alpha: benA; benzoate/toluate 1,2-dioxygenase subunit beta: benB; benzoate/toluate 1,2-dioxygenase reductase component: benC.
* 2-Fluorobenzoate <=> 6-Fluorocyclohexadiene-cis,cis-1,2-diol-1-carboxylate. 2-Fluorobenzoate + NADH + H+ + Oxygen <=> 6-Fluorocyclohexadiene-cis,cis-1,2-diol-1-carboxylate + NAD+ (R08101, EC 1.14.12.10). Catalysed by benzoate/toluate 1,2-dioxygenase subunit alpha: benA; benzoate/toluate 1,2-dioxygenase subunit beta: benB; benzoate/toluate 1,2-dioxygenase reductase component: benC.
* 3-Fluorocatechol <=> 2-Fluoro-cis,cis-muconate. 3-Fluorocatechol + Oxygen <=> 2-Fluoro-cis,cis-muconate (R08114, EC 1.13.11.1). Catalysed by catechol 1,2-dioxygenase: catA.
* 5-Fluoromuconolactone <=> 2-Maleylacetate. 5-Fluoromuconolactone + H2O <=> 2-Maleylacetate + Hydrofluoric acid (R08120, EC 3.1.1.45). Catalysed by carboxymethylenebutenolidase: BDL_5166.
* 4-Fluorocatechol <=> 3-Fluoro-cis,cis-muconate. 4-Fluorocatechol + Oxygen <=> 3-Fluoro-cis,cis-muconate (R08115, EC 1.13.11.1). Catalysed by catechol 1,2-dioxygenase: catA.
* 3-Fluoro-cis,cis-muconate <=> 4-Fluoromuconolactone (R08116, EC 5.5.1.1). Catalysed by muconate cycloisomerase: BDL_5296.
* 4-Fluoromuconolactone <=> 2-Maleylacetate. 4-Fluoromuconolactone + H2O <=> 2-Maleylacetate + Hydrofluoric acid (R08121, EC 3.1.1.45). Catalysed by carboxymethylenebutenolidase: BDL_5166.
* 3-Fluorobenzoate <=> 3-Fluorocyclohexadiene-cis,cis-1,2-diol-1-carboxylate. 3-Fluorobenzoate + NADH + Oxygen + H+ <=> 3-Fluorocyclohexadiene-cis,cis-1,2-diol-1-carboxylate + NAD+ (R08108, EC 1.14.12.10). Catalysed by benzoate/toluate 1,2-dioxygenase subunit alpha: benA; benzoate/toluate 1,2-dioxygenase subunit beta: benB; benzoate/toluate 1,2-dioxygenase reductase component: benC.
* 3-Fluorocyclohexadiene-cis,cis-1,2-diol-1-carboxylate <=> 3-Fluorocatechol. 3-Fluorocyclohexadiene-cis,cis-1,2-diol-1-carboxylate + NAD+ <=> 3-Fluorocatechol + NADH + CO2 + H+ (R08111, EC 1.3.1.25). Catalysed by dihydroxycyclohexadiene carboxylate dehydrogenase: BDL_5312.
* 3-Fluorobenzoate <=> 5-Fluorocyclohexadiene-cis,cis-1,2-diol-1-carboxylate. 3-Fluorobenzoate + NADH + H+ + Oxygen <=> 5-Fluorocyclohexadiene-cis,cis-1,2-diol-1-carboxylate + NAD+ (R08109, EC 1.14.12.10). Catalysed by benzoate/toluate 1,2-dioxygenase subunit alpha: benA; benzoate/toluate 1,2-dioxygenase subunit beta: benB; benzoate/toluate 1,2-dioxygenase reductase component: benC.
* 5-Fluorocyclohexadiene-cis,cis-1,2-diol-1-carboxylate <=> 4-Fluorocatechol. 5-Fluorocyclohexadiene-cis,cis-1,2-diol-1-carboxylate + NAD+ <=> 4-Fluorocatechol + NADH + CO2 + H+ (R08112, EC 1.3.1.25). Catalysed by dihydroxycyclohexadiene carboxylate dehydrogenase: BDL_5312.
* 4-Fluorobenzoate <=> 4-Fluorocyclohexadiene-cis,cis-1,2-diol-1-carboxylate. 4-Fluorobenzoate + NADH + H+ + Oxygen <=> 4-Fluorocyclohexadiene-cis,cis-1,2-diol-1-carboxylate + NAD+ (R08110, EC 1.14.12.10). Catalysed by benzoate/toluate 1,2-dioxygenase subunit alpha: benA; benzoate/toluate 1,2-dioxygenase subunit beta: benB; benzoate/toluate 1,2-dioxygenase reductase component: benC.
* 4-Fluorocyclohexadiene-cis,cis-1,2-diol-1-carboxylate <=> 4-Fluorocatechol. 4-Fluorocyclohexadiene-cis,cis-1,2-diol-1-carboxylate + NAD+ <=> 4-Fluorocatechol + NADH + CO2 + H+ (R08113, EC 1.3.1.25). Catalysed by dihydroxycyclohexadiene carboxylate dehydrogenase: BDL_5312.
* L-Fucose <=> L-Fucono-1,5-lactone. L-Fucose + NAD+ <=> L-Fucono-1,5-lactone + NADH + H+ (R08926, EC 1.1.1.122). Catalysed by D-threo-aldose 1-dehydrogenase: pld1 (BDL_4018).
* L-Fucono-1,5-lactone <=> L-Fuconate. L-Fucono-1,5-lactone + H2O <=> L-Fuconate (R10689, EC 3.1.1.120). Catalysed by L-fucono-1,5-lactonase: BDL_4019, BDL_4073.
* 2-Dehydro-3-deoxy-L-fuconate <=> 2,4-Diketo-3-deoxy-L-fuconate. 2-Dehydro-3-deoxy-L-fuconate + NAD+ <=> 2,4-Diketo-3-deoxy-L-fuconate + NADH + H+ (R10690, EC 1.1.1.434). Catalysed by 2-dehydro-3-deoxy-L-fuconate 4-dehydrogenase: BDL_4020, BDL_4074.
* Tetrachlorocatechol <=> Tetrachloro-cis,cis-muconate. Tetrachlorocatechol + Oxygen <=> Tetrachloro-cis,cis-muconate (R09134, EC 1.13.11.1). Catalysed by catechol 1,2-dioxygenase: catA.
* 2,3,5-Trichlorodienelactone <=> 2,3,5-Trichloromaleylacetate. 2,3,5-Trichlorodienelactone + H2O <=> 2,3,5-Trichloromaleylacetate (R09136, EC 3.1.1.45). Catalysed by carboxymethylenebutenolidase: BDL_5166.
* 3-Chloro-2-methyldienelactone <=> 3-Chloro-2-methylmaleylacetate. 3-Chloro-2-methyldienelactone + H2O <=> 3-Chloro-2-methylmaleylacetate (R09220, EC 3.1.1.45). Catalysed by carboxymethylenebutenolidase: BDL_5166.
* 2-Chloro-5-methyl-cis-dienelactone <=> 2-Chloro-5-methylmaleylacetate. 2-Chloro-5-methyl-cis-dienelactone + H2O <=> 2-Chloro-5-methylmaleylacetate (R09222, EC 3.1.1.45). Catalysed by carboxymethylenebutenolidase: BDL_5166.
* Ethanol <=> Acetaldehyde. Ethanol + Ubiquinone <=> Acetaldehyde + Ubiquinol (R09479, EC 1.1.5.5). Catalysed by alcohol dehydrogenase (quinone), cytochrome c subunit: BDL_1283.
* 1D-chiro-Inositol <=> 1-Keto-D-chiro-inositol. 1D-chiro-Inositol + NAD+ <=> 1-Keto-D-chiro-inositol + NADH + H+ (R09951, EC 1.1.1.369). Catalysed by myo-inositol 2-dehydrogenase / D-chiro-inositol 1-dehydrogenase: BDL_523, BDL_524.
* Links beta-Citronellol and (R)-(+)-Citronellal. beta-Citronellol + NAD+ <=> (R)-(+)-Citronellal + NADH + H+ (R10125, EC 1.1.1.-). Catalysed by citronellol/citronellal dehydrogenase: BDL_5453.
* Links (-)-Citronellol and (S)-(-)-Citronellal. (-)-Citronellol + NAD+ <=> (S)-(-)-Citronellal + NADH + H+ (R10126, EC 1.1.1.-). Catalysed by citronellol/citronellal dehydrogenase: BDL_5453.
* Methanesulfonic acid <=> Sulfite. Methanesulfonic acid + Reduced FMN + Oxygen <=> FMN + Sulfite + H2O + Formaldehyde (R10206, EC 1.14.14.34, 1.14.14.5). Catalysed by FMN reductase: BDL_4735; alkanesulfonate monooxygenase: ssuD (BDL_388).
* beta-L-Fucopyranose <=> L-Fucono-1,5-lactone. beta-L-Fucopyranose + NADP+ <=> L-Fucono-1,5-lactone + NADPH + H+ (R13105, EC 1.1.1.435). Catalysed by L-fucose dehydrogenase: BDL_4076.
* 3,24-Dioxocholest-4-en-26-oyl-CoA <=> 3-Oxochol-4-en-24-oyl-CoA. 3,24-Dioxocholest-4-en-26-oyl-CoA + CoA <=> 3-Oxochol-4-en-24-oyl-CoA + Propanoyl-CoA (R13467, EC 2.3.1.16). Catalysed by acetyl-CoA acyltransferase: BDL_3504, BDL_1354.
* 3,22-Dioxochol-4-en-24-oyl-CoA <=> 3-Oxopregnene-20-carboxyl-CoA. 3,22-Dioxochol-4-en-24-oyl-CoA + CoA <=> 3-Oxopregnene-20-carboxyl-CoA + Acetyl-CoA (R13471, EC 2.3.1.16). Catalysed by acetyl-CoA acyltransferase: BDL_3504, BDL_1354.
* 3-[(3aS,4S,5R,7aS)-5-Hydroxy-7a-methyl-1-oxooctahydro-1H-inden-4-yl]-3-oxopropanoyl-CoA <=> (3aS,4S,5R,7aS)-5-Hydroxy-7a-methyl-1-oxooctahydro-1H-indene-4-carboxyl-CoA + Acetyl-CoA. 3-[(3aS,4S,5R,7aS)-5-Hydroxy-7a-methyl-1-oxooctahydro-1H-inden-4-yl]-3-oxopropanoyl-CoA + CoA <=> (3aS,4S,5R,7aS)-5-Hydroxy-7a-methyl-1-oxooctahydro-1H-indene-4-carboxyl-CoA + Acetyl-CoA (R13479, EC 2.3.1.16). Catalysed by acetyl-CoA acyltransferase: BDL_3504, BDL_1354.
* 9-Carboxy-6-methyl-3,7-dioxononanoyl-CoA <=> 7-Carboxy-4-methyl-5-oxoheptanoyl-CoA. 9-Carboxy-6-methyl-3,7-dioxononanoyl-CoA + CoA <=> 7-Carboxy-4-methyl-5-oxoheptanoyl-CoA + Acetyl-CoA (R13483, EC 2.3.1.16). Catalysed by acetyl-CoA acyltransferase: BDL_3504, BDL_1354.
* Guanidine <=> Carboxyguanidine. ATP + Guanidine + HCO3- <=> ADP + Orthophosphate + Carboxyguanidine (R13626, EC 6.3.4.26). Catalysed by urea/guanidine carboxylase: BDL_6086.

Other genes on the map:
* BDL_1880: coA-transferase III family protein [K01796; EC 5.1.99.4]
* fdx (BDL_3205): ferredoxin, 2Fe-2S type, ISC system [K04755]
* sfnG (BDL_3853): dimethyl sulfone monooxygenase SfnG [K17228; EC 1.14.14.35]
* BDL_4061: P-hydroxycinnamoyl CoA hydratase/lyase [K18383; EC 4.1.2.61]
* BDL_5206: cupin domain protein [K26933; EC 4.2.99.25]
* BDL_4077: hypothetical protein [K29028; EC 5.1.3.29]

This pathway is Microbial metabolism in diverse environments - Burkholderia pseudomallei MSHR305.
KEGG pathway bpse01120

Modules complete in this genome:
* Pentose phosphate pathway (Pentose phosphate cycle) (M00004)
* Pentose phosphate pathway, oxidative phase, glucose-6P => ribulose-5P (M00006)
* Pentose phosphate pathway, non-oxidative phase, fructose-6P => ribose-5P (M00007)
* Entner-Doudoroff pathway, glucose-6P => glyceraldehyde-3P + pyruvate (M00008)
* Assimilatory sulfate reduction, sulfate => H2S (M00176)
* Homoprotocatechuate degradation, homoprotocatechuate => 2-oxohept-3-enedioate (M00533)
* Assimilatory nitrate reduction, nitrate => ammonia (M00531)
* Dissimilatory nitrate reduction, nitrate => ammonia (M00530)
* Benzoate degradation, benzoate => catechol / methylbenzoate => methylcatechol (M00551)
* Anthranilate degradation, anthranilate => catechol (M00637)
* Catechol ortho-cleavage, catechol => 3-oxoadipate (M00568)
* Phosphate acetyltransferase-acetate kinase pathway, acetyl-CoA => acetate (M00579)
* CAM (Crassulacean acid metabolism), dark (M00168)
* Methylcitrate cycle (M00982)

Related pathways:
* Glycolysis / Gluconeogenesis; Citrate cycle (TCA cycle); Pentose phosphate pathway; Fructose and mannose metabolism; Ascorbate and aldarate metabolism; Purine metabolism; Glycine, serine and threonine metabolism; Lysine biosynthesis; Lysine degradation; Tyrosine metabolism; Phenylalanine metabolism; Chlorocyclohexane and chlorobenzene degradation; Benzoate degradation; Fluorobenzoate degradation; Phosphonate and phosphinate metabolism; Inositol phosphate metabolism; Pyruvate metabolism; Dioxin degradation; Xylene degradation; Toluene degradation; Chloroalkane and chloroalkene degradation; Naphthalene degradation; Aminobenzoate degradation; Glyoxylate and dicarboxylate metabolism; Styrene degradation; Methane metabolism; Carbon fixation by Calvin cycle; Vitamin B6 metabolism; Nicotinate and nicotinamide metabolism; Atrazine degradation; Limonene degradation; Pinene, camphor and geraniol degradation; Nitrogen metabolism; Sulfur metabolism; Caprolactam degradation; Steroid degradation
